blankName (saracardoso/Metabolic_Models): Transport reactions (part 18 of 22)
Organism: Homo sapiens
4034 reactions and 586 genes.

- 3-hydroxyisobutyrate [cytosol] <-> 3-hydroxyisobutyrate [extracellular]. Transport of 3-Hydroxy-2-Methylpropanoate, Diffusion (EC 3.1.1.4), no gene assigned.
- hydracrylate [cytosol] <-> hydracrylate [mitochondria]. Transport of 3-Hydroxypropionate, Mitochondrial, no gene assigned.
- N-acetyl-L-glutamate [cytosol] -> N-acetyl-L-glutamate [mitochondria]. Transport of N-Acetyl-L-Glutamate, Mitochondrial (EC 6.2.1.2), no gene assigned. Closed in the default model.
- homoserine [mitochondria] -> homoserine [cytosol]. Transport of L-Homoserine, Mitochondrial, no gene assigned. Closed in the default model.
- PGP-CL pool [mitochondria] -> PGP-CL pool [cytosol]. Transport of Phosphatidyl Glycerol Phosphate, Mitochondrial (EC 6.2.1.2), no gene assigned. Closed in the default model.
- O-methylhippurate [cytosol] -> O-methylhippurate [extracellular]. Transport of O-Methylhippurate, Extracellular, no gene assigned. PMID 4436409. Closed in the default model.
- prostaglandin E2 [mitochondria] -> prostaglandin E2 [cytosol]. Transport of Prostaglandin E2, Mitochondrial, no gene assigned. Rhea 50987, 50984. Closed in the default model.
- lathosterol [cytosol] <-> lathosterol [endoplasmic reticulum]. Transport of 5Alpha-Cholest-7-En-3Beta-Ol, Endoplasmatic Reticulum, no gene assigned.
- PG-CL pool [mitochondria] -> PG-CL pool [cytosol]. Transport of Phosphatidylglycerol, Endoplasmatic Reticulum, no gene assigned. Closed in the default model.
- PG-CL pool [extracellular] <-> PG-CL pool [cytosol]. Phosphatidylglycerol Transport (EC 3.1.3.18), no gene assigned. PMID 2164460, 6290284. MetaNetX MNXR102544.
- ATP [cytosol] + H2O [cytosol] + PG-CL pool [cytosol] -> ADP [cytosol] + H+ [cytosol] + Pi [cytosol] + PG-CL pool [extracellular]. Phosphatidylglycerol Transport by ABCa3, encoded by ABCA3. Closed in the default model.
- glycogenin G4G4 [cytosol] -> glycogenin G4G4 [extracellular]. Transport of Phosphorylase-Limit Dextrin, no gene assigned. Closed in the default model.
- 3alpha,7alpha-dihydroxy-5beta-cholestanate [cytosol] + ATP [cytosol] + H2O [cytosol] -> ADP [cytosol] + H+ [cytosol] + Pi [cytosol] + 3alpha,7alpha-dihydroxy-5beta-cholestanate [extracellular]. Transport of 3Alpha, 7Alpha-Dihydroxy-5Beta-Cholestanate, Active Transport, encoded by ABCB11 or ABCC3 or ABCC11. PMID 19498215. Closed in the default model.
- 3alpha,7alpha-dihydroxy-5beta-cholestanate [cytosol] + Na+ [cytosol] <-> Na+ [extracellular] + 3alpha,7alpha-dihydroxy-5beta-cholestanate [extracellular]. Transport of 3Alpha, 7Alpha-Dihydroxy-5Beta-Cholestanate, Sodium Symport, encoded by SLC10A1. PMID 19498215.
- 3alpha,7alpha,12alpha-trihydroxy-5beta-cholestanate [cytosol] + ATP [cytosol] + H2O [cytosol] -> ADP [cytosol] + H+ [cytosol] + Pi [cytosol] + 3alpha,7alpha,12alpha-trihydroxy-5beta-cholestanate [extracellular]. Transport of 3Alpha, 7Alpha, 12Alpha-Trihydroxy-5Beta-Cholestanoate, Active Transport, encoded by ABCB11 or ABCC3 or ABCC11. PMID 19498215. Closed in the default model.
- 3alpha,7alpha,12alpha-trihydroxy-5beta-cholestanate [cytosol] + Na+ [cytosol] <-> Na+ [extracellular] + 3alpha,7alpha,12alpha-trihydroxy-5beta-cholestanate [extracellular]. Transport of 3Alpha, 7Alpha, 12Alpha-Trihydroxy-5Beta-Cholestanoate, Sodium Symport, encoded by SLC10A1. PMID 19498215.
- 5beta-cholestane-3alpha,7alpha,26-triol [cytosol] + ATP [cytosol] + H2O [cytosol] -> ADP [cytosol] + H+ [cytosol] + Pi [cytosol] + 5beta-cholestane-3alpha,7alpha,26-triol [extracellular]. Transport of 5Beta-Cholestane-3Alpha, 7Alpha, 26-Triol, Active Transport, encoded by ABCB11 or ABCC3 or ABCC11. PMID 19498215. Closed in the default model.
- 5beta-cholestane-3alpha,7alpha,26-triol [cytosol] + Na+ [cytosol] -> Na+ [extracellular] + 5beta-cholestane-3alpha,7alpha,26-triol [extracellular]. Transport of 5Beta-Cholestane-3Alpha, 7Alpha, 26-Triol, Sodium Symport, encoded by SLC10A1. PMID 19498215. Closed in the default model.
- ATP [cytosol] + H2O [cytosol] + 7-Ketolithocholate [cytosol] -> ADP [cytosol] + H+ [cytosol] + Pi [cytosol] + 7-Ketolithocholate [extracellular]. Transport of 7-Ketolithocholate, Active Transport, encoded by ABCB11 or ABCC3 or ABCC11. PMID 19498215. Closed in the default model.
- Na+ [cytosol] + 7-Ketolithocholate [cytosol] <-> Na+ [extracellular] + 7-Ketolithocholate [extracellular]. Transport of 7-Ketolithocholate, Sodium Symport, encoded by SLC10A1. PMID 19498215.
- H+ [extracellular] + Glycylleucine [extracellular] -> H+ [cytosol] + Glycylleucine [cytosol]. Transport of Glycylleucine by the Apical Pept1 Amino Acid Transporters, encoded by SLC15A1. PMID 7858848, 14965252, 14977407, 10330047. MetaNetX MNXR100350. Closed in the default model.
- H2O + Glycylleucine -> glycine + leucine in the cytosol. Hydrolysis of Glycylleucine, encoded by DPEP1 or CNDP2. PMID 4074331, 964683. MetaNetX MNXR100349. Closed in the default model.
- H+ [extracellular] + phenylpyruvate [extracellular] <-> H+ [cytosol] + phenylpyruvate [cytosol]. Transport of Phenylpyruvate via Proton Symport, encoded by SLC16A7 or SLC16A3 or SLC16A1. PMID 4418160.
- H+ [mitochondria] + phenylpyruvate [mitochondria] <-> H+ [cytosol] + phenylpyruvate [cytosol]. Transport of Phenylpyruvate via Proton Symport, Mitochondrial, encoded by MPC1 and MPC2. PMID 22883228, 25748677.
- vanillylmandelate [cytosol] -> vanillylmandelate [extracellular]. Transport 3-Methoxy-4-Hydroxymandelate, Extracellular, no gene assigned. PMID 15317907.
- glyoxalate [cytosol] -> glyoxalate [extracellular]. Transport of Glyoxylate, Extracellular, no gene assigned. PMID 17055076, 23966945. MetaNetX MNXR100306.
- 2-methylbutyrylglycine [mitochondria] -> 2-methylbutyrylglycine [cytosol]. 2-Methylbutyrylglycine Transport, Mitochondrial, no gene assigned.
- 3-methylcrotonoylglycine [mitochondria] -> 3-methylcrotonoylglycine [cytosol]. 3-Methyl-Crotonyl-Glycine Transport, Mitochondrial, no gene assigned. Closed in the default model.
- isovalerylglycine [mitochondria] -> isovalerylglycine [cytosol]. Isovalerylglycine Transport, Mitochondrial, no gene assigned.
- N-Acetyl-Tyrosine [mitochondria] -> N-Acetyl-Tyrosine [cytosol]. Transport of N-Acetyl-Tyrosine into Cytosol, no gene assigned. PMID 7705801, 2507878, 11005799. Closed in the default model.
- N-Acetyl-Tyrosine [cytosol] -> N-Acetyl-Tyrosine [extracellular]. Secretion of N-Acetyl-Tyrosine, no gene assigned. PMID 7705801, 2507878, 11005799. Closed in the default model.
- Succinylacetone [cytosol] -> Succinylacetone [extracellular]. Transport of Succinylacetone, no gene assigned.
- N-Acetylvanilalanine [mitochondria] -> N-Acetylvanilalanine [cytosol]. Transport of Acetyl-Vanilalanine, no gene assigned. Closed in the default model.
- N-Acetylvanilalanine [cytosol] -> N-Acetylvanilalanine [extracellular]. Secretion of Acetyl-Vanilalanine, no gene assigned. Closed in the default model.
- Vanil-Lactate [cytosol] -> Vanil-Lactate [extracellular]. Secretion of Vanil-Lactate, no gene assigned. Closed in the default model.
- 2-Hydroxy-3-Methyl-Valerate [cytosol] -> 2-Hydroxy-3-Methyl-Valerate [extracellular]. Transport of 2-Hydroxy-3-Methyl-Valerate, no gene assigned. Closed in the default model.
- 2-Hydroxy-Isovalerate [cytosol] <-> 2-Hydroxy-Isovalerate [extracellular]. Transport of 2-Hydroxy-Isovalerate, no gene assigned.
- 2-Methyl-3-Hydroxy-Butyrate [mitochondria] -> 2-Methyl-3-Hydroxy-Butyrate [cytosol]. Transport of 2-Methyl-3-Hydroxy-Butyrate, Mitochondrial, no gene assigned. Closed in the default model.
- 2-Methyl-3-Hydroxy-Butyrate [cytosol] -> 2-Methyl-3-Hydroxy-Butyrate [extracellular]. Transport of 2-Methyl-3-Hydroxy-Butyrate, Extracellular, no gene assigned. Closed in the default model.
- 2-Methyl-3-Oxo-Valerate [mitochondria] -> 2-Methyl-3-Oxo-Valerate [cytosol]. Transport of 2-Methyl-3-Oxo-Valerate, Mitochondrial, no gene assigned.
- 2-Methyl-3-Hydroxy-Valerate [cytosol] -> 2-Methyl-3-Hydroxy-Valerate [extracellular]. Transport of 2-Methyl-3-Hydroxy-Valerate, no gene assigned.
- 3-Hydroxy-3-Methyl-Glutarate [cytosol] -> 3-Hydroxy-3-Methyl-Glutarate [extracellular]. Transport of 3-Hydroxy-3-Methyl-Glutarate, no gene assigned.
- 3-Methyl-Glutaconate [mitochondria] -> 3-Methyl-Glutaconate [cytosol]. Transport of 3-Methyl-Glutaconate, Mitochondrial, no gene assigned. Closed in the default model.
- 3-Methyl-Glutaconate [cytosol] -> 3-Methyl-Glutaconate [extracellular]. Transport of 3-Methyl-Glutaconate, Extracellular, no gene assigned. Closed in the default model.
- 3-Methyl-Glutarate [cytosol] -> 3-Methyl-Glutarate [extracellular]. Transport of 3-Methyl-Glutarate, no gene assigned. Closed in the default model.
- Propionyl-Glycine [mitochondria] -> Propionyl-Glycine [cytosol]. Transport of Propionyl-Glycine, Mitochondrial, no gene assigned. Closed in the default model.
- Propionyl-Glycine [cytosol] -> Propionyl-Glycine [extracellular]. Transport of Propionyl-Glycine, Extracellular, no gene assigned. Closed in the default model.
- Mevalonate-Lactone [cytosol] -> Mevalonate-Lactone [extracellular]. Transport of Mevalonate-Lactone, no gene assigned. PMID 11522061. Closed in the default model.
- Tiglyl Glycine [mitochondria] -> Tiglyl Glycine [cytosol]. Transport of Tiglylglycine, Mitochondrial, no gene assigned. Closed in the default model.
- Tiglyl Glycine [cytosol] -> Tiglyl Glycine [extracellular]. Transport of Tiglylglycine, Extracellular, no gene assigned. Closed in the default model.
- 3-Hydroxy-Glutarate [mitochondria] -> 3-Hydroxy-Glutarate [cytosol]. Transport of 3-Hydroxy-Glutarate, Mitochondrial, no gene assigned. PMID 16573641, 18348873, 16111821.
- 3-Hydroxy-Glutarate [cytosol] -> 3-Hydroxy-Glutarate [extracellular]. Transport of 3-Hydroxy-Glutarate, Extracellular, no gene assigned. PMID 16573641, 18348873, 16111821. Closed in the default model.
- Glutaconate [mitochondria] -> Glutaconate [cytosol]. Transport of Glutaconate, Mitochondrial, no gene assigned. PMID 15922108. Closed in the default model.
- Glutaconate [cytosol] -> Glutaconate [extracellular]. Transport of Glutaconate, Extracellular, no gene assigned. PMID 15922108. Closed in the default model.
- 3-Hydroxyisovaleric Acid [mitochondria] -> 3-Hydroxyisovaleric Acid [cytosol]. Transport of 3-Hydroxy-Isovalerate, Mitochondrial, no gene assigned. PMID 4684367, 7116632. Closed in the default model.
- 3-Hydroxyisovaleric Acid [cytosol] -> 3-Hydroxyisovaleric Acid [extracellular]. Transport of 3-Hydroxy-Isovalerate, Extracellular, no gene assigned. PMID 4684367, 7116632. Closed in the default model.
- 3-Hydroxy-Adipate [peroxisome] -> 3-Hydroxy-Adipate [cytosol]. Transport of 3-Hydroxy-Adipate, Peroxisomal, no gene assigned. PMID 2739576. Closed in the default model.
- 3-Hydroxy-Adipate [cytosol] -> 3-Hydroxy-Adipate [extracellular]. Transport of 3-Hydroxy-Adipate, Extracellular, no gene assigned. PMID 2739576. Closed in the default model.
- 3-Hydroxy-Sebacic Acid [peroxisome] -> 3-Hydroxy-Sebacic Acid [cytosol]. Transportof 3-Hydroxy-Sebacic Acid, Peroxisomal, no gene assigned. PMID 8295400, 14708889, 1444166. Closed in the default model.
- 3-Hydroxy-Sebacic Acid [cytosol] -> 3-Hydroxy-Sebacic Acid [extracellular]. Transport of 3-Hydroxy-Sebacic Acid, Extracellular (EC 2.3.1.1), no gene assigned. PMID 8295400, 14708889, 1444166. Closed in the default model.
- 3-Hydoxy-Suberic Acid [peroxisome] -> 3-Hydoxy-Suberic Acid [cytosol]. Transport of 3-Hydoxy-Suberic Acid, Peroxisomal, no gene assigned. PMID 2001377. Closed in the default model.
- 3-Hydoxy-Suberic Acid [cytosol] -> 3-Hydoxy-Suberic Acid [extracellular]. Transport of 3-Hydoxy-Suberic Acid, Extracellular, no gene assigned. PMID 2001377. Closed in the default model.
- 5-Hydroxyhexanoic Acid [cytosol] -> 5-Hydroxyhexanoic Acid [extracellular]. Transport of 5-Hydroxy-Hexanoate, Extracellular (EC 2.6.1.2), no gene assigned. PMID 8371066. Closed in the default model.
- 7-Hydroxy-Octanoate [cytosol] -> 7-Hydroxy-Octanoate [extracellular]. Transport of 7-Hydroxy-Octanoate, Extracellular, no gene assigned. PMID 8799296, 2094705. Closed in the default model.
- Ethylmalonic Acid [cytosol] -> Ethylmalonic Acid [extracellular]. Transport of Ethylmalonic Acid, no gene assigned. PMID 500826, 8283379, 22133302, 8725270. Closed in the default model.
- Hexanoyl-Glycine [cytosol] -> Hexanoyl-Glycine [extracellular]. Transport of Hexanoyl-Glycine, no gene assigned. PMID 500826, 8283379, 22133302, 8725270. Closed in the default model.
- Methyl-Succinate [cytosol] -> Methyl-Succinate [extracellular]. Transport of Methyl-Succinate, no gene assigned. PMID 8799296, 2094705. Closed in the default model.
- Suberyl-Glycine [cytosol] -> Suberyl-Glycine [extracellular]. Transport of Suberyl-Glycine, no gene assigned. PMID 2775902, 947635. Closed in the default model.
- 4-Hydroxy-Butyrate [mitochondria] -> 4-Hydroxy-Butyrate [cytosol]. Transport of 4-Hydroxy-Butyrate, Mitochondrial, no gene assigned. PMID 9553943, 3126356.
- 4-Hydroxy-Butyrate [cytosol] -> 4-Hydroxy-Butyrate [extracellular]. Transport of 4-Hydroxy-Butyrate, Extracellular, no gene assigned. PMID 9553943, 3126356.
- 1-alkyl-2-lysoglycerol-3-phosphocholine [cytosol] + ATP [cytosol] + H2O [cytosol] -> 1-alkyl-2-lysoglycerol-3-phosphocholine [extracellular] + ADP [cytosol] + H+ [cytosol] + Pi [cytosol]. 1-Alkyl 2-Acylglycerol 3-Phosphocholine Transport (EC 3.6.3.44, 3.6.3.1), encoded by ABCB4 or ATP8B1 or ATP8B2 or ABCA1 or ATP10A. PMID 9070263, 11355874, 25947375. Closed in the default model.
- 2-acetyl-1-alkyl-sn-glycero-3-phosphocholine [cytosol] + ATP [cytosol] + H2O [cytosol] -> 2-acetyl-1-alkyl-sn-glycero-3-phosphocholine [extracellular] + ADP [cytosol] + H+ [cytosol] + Pi [cytosol]. Transport of 1-Alkyl 2-Acteylglycerol 3-Phosphocholine (EC 3.6.3.44, 3.6.3.1), encoded by ABCB4 or ATP8B1 or ATP8B2 or ABCA1 or ATP10A. PMID 9070263, 11355874, 25947375. Closed in the default model.
- SM pool [cytosol] -> SM pool [extracellular]. Transport of Sphingomyeline, no gene assigned.
- ATP [cytosol] + digalactosylceramidesulfate [cytosol] + H2O [cytosol] -> ADP [cytosol] + digalactosylceramidesulfate [extracellular] + H+ [cytosol] + Pi [cytosol]. Extracellular Transport of Digalactosylceramidesulfate, Active Transport (EC 3.6.3.44), encoded by ABCB1 or ABCC1. Closed in the default model.
- ATP [cytosol] + H2O [cytosol] + SM pool [cytosol] -> ADP [cytosol] + H+ [cytosol] + Pi [cytosol] + SM pool [extracellular]. Extracellular Transport of Sphingomyeline, Active Transport (EC 3.6.3.44), encoded by ABCB1 or ABCC1. Closed in the default model.
- 2-Hydroxy-Glutarate [cytosol] -> 2-Hydroxy-Glutarate [extracellular]. Transport of 2-Hydroxy-Glutarate, Extracellular, no gene assigned. PMID 16573641. Closed in the default model.
- Glutarate [cytosol] -> Glutarate [extracellular]. Transport of Glutarate, Extracellular, no gene assigned. Closed in the default model.
- 7Z,10Z-Hexadecadienoic Acid [mitochondria] + H+ [inner mitochondria] -> H+ [mitochondria] + 7Z,10Z-Hexadecadienoic Acid [cytosol]. Transport of 7Z, 10Z-Hexadecadienoic Acid into Cytosol, encoded by UCP1. PMID 20388489, 18628202, 11446442, 10428973. Closed in the default model.
- ATP [cytosol] + H2O [cytosol] + 7Z,10Z-Hexadecadienoic Acid [cytosol] -> ADP [cytosol] + H+ [cytosol] + Pi [cytosol] + 7Z,10Z-Hexadecadienoic Acid [extracellular]. Transport of 7Z, 10Z-Hexadecadienoic Acid into Extracellular Space, no gene assigned. PMID 24653705, 9831619, 5555776, 23104810. Closed in the default model.
- (Z,Z,Z)-7,10,13-Hexadecatrienoic Acid [mitochondria] + H+ [inner mitochondria] -> H+ [mitochondria] + (Z,Z,Z)-7,10,13-Hexadecatrienoic Acid [cytosol]. Transport of 7, 10, 13-Hexadecatrienoic Acid into Cytosol, encoded by UCP1. PMID 20388489, 18628202, 11446442, 10428973. Closed in the default model.
- ATP [cytosol] + H2O [cytosol] + (Z,Z,Z)-7,10,13-Hexadecatrienoic Acid [cytosol] -> ADP [cytosol] + H+ [cytosol] + Pi [cytosol] + (Z,Z,Z)-7,10,13-Hexadecatrienoic Acid [extracellular]. Transport of 7, 10, 13-Hexadecatrienoic Acid into Extracellular Space, no gene assigned. PMID 24653705, 9831619, 5555776, 23104810. Closed in the default model.
- Trans-Delta-2-Heptadecanoic Acid [mitochondria] + H+ [inner mitochondria] -> H+ [mitochondria] + Trans-Delta-2-Heptadecanoic Acid [cytosol]. Transport of Trans-Delta-2-Heptadecanoic Acid, Mitochondrial, encoded by UCP1. PMID 20388489, 18628202, 11446442, 10428973. Closed in the default model.
- ATP [cytosol] + H2O [cytosol] + Trans-Delta-2-Heptadecanoic Acid [cytosol] -> ADP [cytosol] + H+ [cytosol] + Pi [cytosol] + Trans-Delta-2-Heptadecanoic Acid [extracellular]. Transport of Trans-Delta-2-Heptadecanoic Acid, Extracellular, no gene assigned. PMID 24653705, 9831619, 5555776, 23104810. Closed in the default model.
- ATP [cytosol] + H2O [cytosol] + Trans,Cis,Cis-2,11,14-Eicosatrienoic Acid [cytosol] -> ADP [cytosol] + H+ [cytosol] + Pi [cytosol] + Trans,Cis,Cis-2,11,14-Eicosatrienoic Acid [extracellular]. Transport of Trans, Cis, Cis-2, 11, 14-Eicosatrienoic Acid, no gene assigned. Closed in the default model.
- 5,8,11,14,17-Eicosapentenoic Acid [mitochondria] + H+ [inner mitochondria] -> H+ [mitochondria] + 5,8,11,14,17-Eicosapentenoic Acid [cytosol]. Transport of 5, 8, 11, 14, 17-Eicosapentenoic Acid, Mitochondrial, encoded by UCP1. PMID 20388489, 18628202, 11446442, 10428973. Closed in the default model.
- ATP [cytosol] + H2O [cytosol] + 5,8,11,14,17-Eicosapentenoic Acid [cytosol] -> ADP [cytosol] + H+ [cytosol] + Pi [cytosol] + 5,8,11,14,17-Eicosapentenoic Acid [extracellular]. Transport of 5, 8, 11, 14, 17-Eicosapentenoic Acid, Extracellular Space, no gene assigned. PMID 24653705, 9831619, 5555776, 23104810. Closed in the default model.
- 4-androstene-3,17-dione [cytosol] + ATP [cytosol] + H2O [cytosol] -> ADP [cytosol] + H+ [cytosol] + Pi [cytosol] + 4-androstene-3,17-dione [extracellular]. Transport of Androst-4-Ene-3, 17-Dione, Extracellular, encoded by ABCB1. PMID 15290871.
- 5alpha-androstane-3alpha,17beta-diol [cytosol] + ATP [cytosol] + H2O [cytosol] -> ADP [cytosol] + H+ [cytosol] + Pi [cytosol] + 5alpha-androstane-3alpha,17beta-diol [extracellular]. Transport of 5Alpha-Androstane-3Alpha, 17Beta-Diol, Extracellular, encoded by ABCB1. PMID 15290871.
- 2-hydroxyestradiol-17beta [cytosol] + ATP [cytosol] + H2O [cytosol] -> ADP [cytosol] + H+ [cytosol] + Pi [cytosol] + 2-hydroxyestradiol-17beta [extracellular]. Transport of 2-Hydroxyestradiol-17Beta, Extracellular, encoded by ABCB1. PMID 15290871.
- 2-methoxyestrone [cytosol] + ATP [cytosol] + H2O [cytosol] -> ADP [cytosol] + H+ [cytosol] + Pi [cytosol] + 2-methoxyestrone [extracellular]. Transport of 2-Methoxyestrone, Extracellular, encoded by ABCB1. PMID 15290871.
- 2-methoxyestradiol-17beta [cytosol] + ATP [cytosol] + H2O [cytosol] -> ADP [cytosol] + H+ [cytosol] + Pi [cytosol] + 2-methoxyestradiol-17beta [extracellular]. Transport of 2-Methoxyestradiol-17Beta, Extracellular, encoded by ABCB1. PMID 15290871.
- 21-hydroxyallopregnanolone [cytosol] + ATP [cytosol] + H2O [cytosol] -> ADP [cytosol] + H+ [cytosol] + Pi [cytosol] + 21-hydroxyallopregnanolone [extracellular]. Transport of 21-Hydroxyallopregnanolone, Extracellular, encoded by ABCB1. PMID 15290871.
- 11-deoxycortisol [cytosol] + ATP [cytosol] + H2O [cytosol] -> ADP [cytosol] + H+ [cytosol] + Pi [cytosol] + 11-deoxycortisol [extracellular]. Transport of 11-Deoxycortisol, Extracellular, encoded by ABCB1. PMID 15290871.
- 11-deoxycorticosterone [cytosol] + ATP [cytosol] + H2O [cytosol] -> ADP [cytosol] + H+ [cytosol] + Pi [cytosol] + 11-deoxycorticosterone [extracellular]. Transport of 11-Deoxycorticosterone, Extracellular, encoded by ABCB1. PMID 15290871.
- ATP [cytosol] + H2O [cytosol] + pregnenolone [cytosol] -> ADP [cytosol] + H+ [cytosol] + Pi [cytosol] + pregnenolone [extracellular]. Transport of Pregnenolone, Extracellular, encoded by ABCB1. PMID 15290871.
- allopregnanolone [cytosol] + ATP [cytosol] + H2O [cytosol] -> ADP [cytosol] + H+ [cytosol] + Pi [cytosol] + allopregnanolone [extracellular]. Transport of Allopregnanolone, Extracellular, encoded by ABCB1. PMID 15290871.
- 17alpha-hydroxyprogesterone [cytosol] + ATP [cytosol] + H2O [cytosol] -> ADP [cytosol] + H+ [cytosol] + Pi [cytosol] + 17alpha-hydroxyprogesterone [extracellular]. Transport of 17Alpha-Hydroxyprogesterone, Extracellular, encoded by ABCB1. PMID 15290871.
- 17alpha-hydroxypregnenolone [cytosol] + ATP [cytosol] + H2O [cytosol] -> ADP [cytosol] + H+ [cytosol] + Pi [cytosol] + 17alpha-hydroxypregnenolone [extracellular]. Transport of 17Alpha-Hydroxypregnenolone, Extracellular, encoded by ABCB1. PMID 15290871.
- 5alpha-pregnane-3,20-dione [cytosol] + ATP [cytosol] + H2O [cytosol] -> ADP [cytosol] + H+ [cytosol] + Pi [cytosol] + 5alpha-pregnane-3,20-dione [extracellular]. Transport of 5Alpha-Pregnane-3, 20-Dione, Extracellular, encoded by ABCB1. PMID 15290871.
- ATP [cytosol] + H2O [cytosol] + pregnenolone sulfate [cytosol] -> ADP [cytosol] + H+ [cytosol] + Pi [cytosol] + pregnenolone sulfate [extracellular]. Transport of Pregnenolone Sulfate, Extracellular, encoded by ABCB1. PMID 15290871.
- 17alpha-hydroxypregnenolone sulfate [cytosol] + ATP [cytosol] + H2O [cytosol] -> ADP [cytosol] + H+ [cytosol] + Pi [cytosol] + 17alpha-hydroxypregnenolone sulfate [extracellular]. Transport of 17Alpha-Hydroxypregnenolone Sulfate, Extracellular, encoded by ABCB1. PMID 15290871.
- 4-hydroxy-2-nonenal [cytosol] + ATP [cytosol] + H2O [cytosol] -> ADP [cytosol] + H+ [cytosol] + Pi [cytosol] + 4-hydroxy-2-nonenal [extracellular]. Transport (ATP-Dependent) into Extracellular Space (EC 3.6.3.44), encoded by ABCC1. PMID 17121932.
- D-glucarate [extracellular] -> D-glucarate [cytosol]. Transport by Glut-5 Transporter into Extracellular Space, encoded by SLC2A5. PMID 23084044. Rhea 28477, 28474. Closed in the default model.
- 2-hydroxyphenylacetate [cytosol] + H+ [cytosol] <-> H+ [extracellular] + 2-hydroxyphenylacetate [extracellular]. 2-Hydroxyphenylacetate Proton Symport, Cytosol (EC 3.6.3.44), encoded by SLC16A1. PMID 15686408.
- N8-acetylspermidine [cytosol] <-> N8-acetylspermidine [extracellular]. N (8)-Acetylspermidinium Transport, Cytosol, encoded by SLC22A1. PMID 23851697.
- N-methylhistamine [cytosol] -> N-methylhistamine [extracellular]. Facilitated Diffusion Through Uniport Oct1 into Extracellular Space (EC 3.6.3.44), encoded by SLC22A3. PMID 12883891, 16648665. Closed in the default model.
- N-methylsalsolinol [cytosol] -> N-methylsalsolinol [extracellular]. Facilitated Diffusion Through Uniport Oct2 into Extracellular Space, encoded by SLC22A2. PMID 17460754. Closed in the default model.
- salsolinol [cytosol] <-> salsolinol [extracellular]. Facilitated Diffusion Through Uniport Oct2 into Extracellular Space (EC 3.6.3.44), encoded by SLC22A2. PMID 17460754.
- H+ [extracellular] + 2-oxobutyrate [extracellular] <-> 2-oxobutyrate [cytosol] + H+ [cytosol]. Transport by Monocarboxylate Transporter-2 into Extracellular Space, encoded by SLC16A7. PMID 9786900, 17502341.
- 2-oxobutyrate [cytosol] + H+ [cytosol] -> 2-oxobutyrate [mitochondria] + H+ [mitochondria]. MAR05348, encoded by SLC16A8 or SLC16A6 or SLC16A7 or SLC16A3 or SLC16A1 or SLC16A4 or SLC16A5. PMID 12107270, 12739169, 12829793, 17245649, 18375207, 8476015, 8557697, 9786900. MetaNetX MNXR94813.
- 2-oxobutyrate [mitochondria] + H+ [inner mitochondria] -> 2-oxobutyrate [cytosol] + H+ [mitochondria]. MAR05349, encoded by SLC16A8 or SLC16A6 or SLC16A7 or SLC16A3 or SLC16A1 or SLC16A4 or SLC16A5. PMID 17603022, 6240978, 7876265. MetaNetX MNXR105472. Closed in the default model.
- ATP [cytosol] + H2O [cytosol] + protoporphyrin [cytosol] -> ADP [cytosol] + H+ [cytosol] + Pi [cytosol] + protoporphyrin [extracellular]. Transport by ABCg2 into Extracellular Space (EC 3.6.3.44), encoded by ABCG2. PMID 20705604.
- H+ [cytosol] + tyramine [cytosol] <-> H+ [extracellular] + tyramine [extracellular]. Tyraminium Proton Symport, Cytosol (EC 3.6.3.44), encoded by SLC29A4. PMID 16099839.
- H+ [cytosol] + tryptamine [cytosol] -> H+ [extracellular] + tryptamine [extracellular]. Tryptaminium Transport, Cytosol, encoded by SLC29A4. PMID 16099839, 22396231. Closed in the default model.
- H+ [cytosol] + N-methylsalsolinol [cytosol] -> H+ [extracellular] + N-methylsalsolinol [extracellular]. Transport by Pmat Transporter into Extracellular Space (EC 3.6.3.44), encoded by SLC29A4. PMID 26376205. Closed in the default model.
- Na+ [extracellular] + selenomethionine [extracellular] -> Na+ [cytosol] + selenomethionine [cytosol]. Transport in via Sodium Symport into Extracellular Space, encoded by (CLTRN and SLC6A19) or (ACE2 and SLC6A19) or SLC38A1 or SLC38A2 or SLC22A5 or SLC6A14. PMID 2723818. Closed in the default model.
- selenomethionine [extracellular] <-> selenomethionine [cytosol]. Assumed Passive Diffusion into Extracellular Space, no gene assigned.
- 5(S)-HEPE [cytosol] + ATP [cytosol] + H2O [cytosol] -> ADP [cytosol] + H+ [cytosol] + Pi [cytosol] + 5(S)-HEPE [extracellular]. Transport (ATP-Dependent) into Extracellular Space, encoded by ABCC1 or ABCC4. PMID 18353444, 23945567.
- 5,15-DiHETE [cytosol] + ATP [cytosol] + H2O [cytosol] -> ADP [cytosol] + H+ [cytosol] + Pi [cytosol] + 5,15-DiHETE [extracellular]. Transport (ATP-Dependent) into Extracellular Space (EC 3.6.3.44), encoded by ABCC1 or ABCC4. PMID 18353444, 23945567.
- 15-deoxy-prostaglandin J2 [cytosol] + ATP [cytosol] + H2O [cytosol] -> ADP [cytosol] + H+ [cytosol] + Pi [cytosol] + 15-deoxy-prostaglandin J2 [extracellular]. Transport (ATP-Dependent) into Extracellular Space, encoded by ABCC1 or ABCC4. PMID 12835412, 18353444. Closed in the default model.
- 11-dehydro-thromboxane B2 [cytosol] + ATP [cytosol] + H2O [cytosol] -> ADP [cytosol] + H+ [cytosol] + Pi [cytosol] + 11-dehydro-thromboxane B2 [extracellular]. Transport (ATP-Dependent) into Extracellular Space (EC 3.6.3.44), encoded by ABCC1 or ABCC4. PMID 12835412, 18353444.
- quinonoid dihydrobiopterin [extracellular] <-> quinonoid dihydrobiopterin [cytosol]. Transport by Ent1/Ent2 into Extracellular Space, encoded by SLC29A1 or SLC29A2. PMID 20956085.
- ATP [cytosol] + H2O [cytosol] + sphingosine-1-phosphate [cytosol] -> ADP [cytosol] + H+ [cytosol] + Pi [cytosol] + sphingosine-1-phosphate [extracellular]. Export Mediated by ATP Binding Cassette (ABC) Transporters (EC 3.6.3.44), encoded by ABCC1 or ABCA1. Closed in the default model.
- tyramine [cytosol] -> tyramine [extracellular]. Tyraminium Transport, Cytosol (EC 3.6.3.44), encoded by SLC22A2 or SLC22A3 or SLC22A1. PMID 16722235. Closed in the default model.
- 1,3-diaminopropane [cytosol] <-> 1,3-diaminopropane [extracellular]. Facilitated Diffusion Through Uniport Octs Transporters into Extracellular Space, encoded by SLC22A2 or SLC22A3 or SLC22A1. PMID 23458604, 21128598.
- 3,4-dihydroxyphenylacetate [cytosol] <-> 3,4-dihydroxyphenylacetate [extracellular]. (3, 4-Dihydroxyphenyl)Acetate (Dopac) Transport, Cytosol, encoded by SLC22A8 or SLC22A6. PMID 14737013.
- 3,4-dihydroxymandelate [cytosol] <-> 3,4-dihydroxymandelate [extracellular]. 3, 4-Dihydroxymandelate Transport, Cytosol, encoded by SLC22A8 or SLC22A6. PMID 14737013.
- 5-methoxytryptophol [cytosol] <-> 5-methoxytryptophol [extracellular]. 5-Methoxytryptophol Transport, Cytosol, encoded by SLC22A8 or SLC22A6. PMID 14737013.
- isobutyrylglycine [mitochondria] -> isobutyrylglycine [cytosol]. Transport of Isobutyrylglycine into Cytosol, no gene assigned. PMID 20836999.
- isobutyrylglycine [cytosol] -> isobutyrylglycine [extracellular]. Transport of Isobutyrylglycine into Extracellular Space (EC 3.1.2.2), no gene assigned. PMID 20836999.
- N-acetyl-L-cysteine [mitochondria] <-> N-acetyl-L-cysteine [cytosol]. Transport of N-Acetyl-L-Cysteine into Cytosol, no gene assigned.
- N-acetyl-L-cysteine [cytosol] <-> N-acetyl-L-cysteine [extracellular]. Transport of N-Acetyl-L-Cysteine into Extracellular Space, no gene assigned.
- 4-coumarate [mitochondria] -> 4-coumarate [cytosol]. Transport of Trans-4-Coumarate, Mitochondrial, no gene assigned. Closed in the default model.
- 4-hydroxybenzoate [cytosol] -> 4-hydroxybenzoate [extracellular]. Transport of 4-Hydroxybenzoate, Extracellular Space, no gene assigned.
- succinate semialdehyde [mitochondria] -> succinate semialdehyde [cytosol]. Transport of Succinic Semialdehyde, Mitochondrial, no gene assigned. Closed in the default model.
- succinate semialdehyde [cytosol] -> succinate semialdehyde [extracellular]. Transport of Succinic Semialdehyde, Extracellular Space (EC 3.1.2.2), no gene assigned. Closed in the default model.
- 15(R)-HEPE [endoplasmic reticulum] + ATP [endoplasmic reticulum] + H2O [endoplasmic reticulum] -> 15(R)-HEPE [cytosol] + ADP [endoplasmic reticulum] + H+ [endoplasmic reticulum] + Pi [endoplasmic reticulum]. Transport of 15(R)-HEPE, Endoplasmatic Reticulum, Active Transport, no gene assigned. PMID 24653705, 9831619, 5555776, 23104810. Closed in the default model.
- 15(R)-HEPE [cytosol] + ATP [cytosol] + H2O [cytosol] -> ADP [cytosol] + H+ [cytosol] + Pi [cytosol] + 15(R)-HEPE [extracellular]. Transport of 15(R)-HEPE, Extracellular Space, Active Transport (EC 3.1.2.2), no gene assigned. PMID 24653705, 9831619, 5555776, 23104810.
- ecgonine-methyl ester [endoplasmic reticulum] -> ecgonine-methyl ester [cytosol]. Transport of Succinic Semialdehyde, Mitochondrial, no gene assigned. Closed in the default model.
- ecgonine-methyl ester [cytosol] <-> ecgonine-methyl ester [extracellular]. Transport of Succinic Semialdehyde, Extracellular Space, no gene assigned.
- 12-hydroxy-arachidonate [endoplasmic reticulum] + ATP [endoplasmic reticulum] + H2O [endoplasmic reticulum] -> ADP [endoplasmic reticulum] + H+ [endoplasmic reticulum] + Pi [endoplasmic reticulum] + 12-hydroxy-arachidonate [cytosol]. Transport of 12 Hydroxy Arachidonic Acid, Endoplasmatic Reticulum, Active Transport, no gene assigned. PMID 9831619, 5555776, 23104810.
- ATP [cytosol] + H2O [cytosol] + 12-hydroxy-arachidonate [cytosol] -> ADP [cytosol] + H+ [cytosol] + Pi [cytosol] + 12-hydroxy-arachidonate [extracellular]. Transport of 12 Hydroxy Arachidonic Acid, Extracellular Space, Active Transport, no gene assigned. PMID 9831619, 5555776, 23104810.
- 18-hydroxy-arachidonate [endoplasmic reticulum] + ATP [endoplasmic reticulum] + H2O [endoplasmic reticulum] -> ADP [endoplasmic reticulum] + H+ [endoplasmic reticulum] + Pi [endoplasmic reticulum] + 18-hydroxy-arachidonate [cytosol]. Transport of 18 Hydroxy Arachidonic Acid, Endoplasmatic Reticulum, Active Transport, no gene assigned. PMID 9831619, 5555776, 23104810.
- ATP [cytosol] + H2O [cytosol] + 18-hydroxy-arachidonate [cytosol] -> ADP [cytosol] + H+ [cytosol] + Pi [cytosol] + 18-hydroxy-arachidonate [extracellular]. Transport of 18 Hydroxy Arachidonic Acid, Extracellular Space, Active Transport, no gene assigned. PMID 9831619, 5555776, 23104810.
- squalene [endoplasmic reticulum] -> squalene [cytosol]. Transport of Squalene, Endoplasmatic Reticulum, within Chylomicron, no gene assigned. PMID 10998465. MetaNetX MNXR104530. Closed in the default model.
- squalene [cytosol] -> squalene [extracellular]. Transport of Squalene, Extracellular Space, within Chylomicron, no gene assigned. PMID 10998465.
- 5-guanidino-2-oxopentanoate [peroxisome] <-> 5-guanidino-2-oxopentanoate [cytosol]. Transport of 5-Guanidino-2-Oxopentanoic Acid, Peroxisomal, no gene assigned.
- 5-guanidino-2-oxopentanoate [cytosol] <-> 5-guanidino-2-oxopentanoate [extracellular]. Transport of 5-Guanidino-2-Oxopentanoic Acid, Extracellular, no gene assigned.
- ATP [cytosol] + dehydroepiandrosterone [cytosol] + H2O [cytosol] -> ADP [cytosol] + H+ [cytosol] + Pi [cytosol] + dehydroepiandrosterone [extracellular]. Transport of 3Beta-Hydroxyandrost-5-En-17-One, no gene assigned. PMID 15448171.
- 16alpha-hydroxydehydroepiandrosterone [endoplasmic reticulum] + ATP [cytosol] + H2O [cytosol] -> ADP [cytosol] + H+ [cytosol] + Pi [cytosol] + 16alpha-hydroxydehydroepiandrosterone [cytosol]. Transport of 16Alpha-Hydroxydehydroepiandrosterone, Endoplasmatic Reticulum, no gene assigned. PMID 15290871.
- ATP [cytosol] + H2O [cytosol] + 16alpha-hydroxydehydroepiandrosterone [cytosol] -> ADP [cytosol] + H+ [cytosol] + Pi [cytosol] + 16alpha-hydroxydehydroepiandrosterone [extracellular]. Transport of 16Alpha-Hydroxydehydroepiandrosterone, Extracellular, encoded by ABCB1. PMID 15290871.
- 5alpha-androstane-3,17-dione [endoplasmic reticulum] + ATP [cytosol] + H2O [cytosol] -> 5alpha-androstane-3,17-dione [cytosol] + ADP [cytosol] + H+ [cytosol] + Pi [cytosol]. Transport of 5Alpha-Androstane-3, 17-Dione, Endoplasmatic Reticulum, no gene assigned. PMID 15290871. Closed in the default model.
- 5alpha-androstane-3,17-dione [cytosol] + ATP [cytosol] + H2O [cytosol] -> ADP [cytosol] + H+ [cytosol] + Pi [cytosol] + 5alpha-androstane-3,17-dione [extracellular]. Transport of 5Alpha-Androstane-3, 17-Dione, Extracellular, encoded by ABCB1. PMID 15290871.
- ATP [cytosol] + estrone [cytosol] + H2O [cytosol] -> ADP [cytosol] + H+ [cytosol] + Pi [cytosol] + estrone [extracellular]. Transport of Estrone, Extracellular, no gene assigned. PMID 15290871, 11105986.
- 2-hydroxyestrone [cytosol] + ATP [cytosol] + H2O [cytosol] -> ADP [cytosol] + H+ [cytosol] + Pi [cytosol] + 2-hydroxyestrone [extracellular]. Transport of 2-Hydroxyestrone, Extracellular, no gene assigned. PMID 15290871, 11105986.
- cholesterol-ester-palm [endoplasmic reticulum] -> cholesterol-ester-palm [cytosol]. Transport of Cholesterol-Ester-Palm, Endoplasmatic Reticulum, within Lipoproteins, no gene assigned. PMID 10998465. Closed in the default model.
- cholesterol-ester-palm [cytosol] -> cholesterol-ester-palm [extracellular]. Transport of Cholesterol-Ester-Palm, Extracellular Space, within Lipoproteins, no gene assigned. PMID 10998465. Closed in the default model.
- 24-hydroxycholesterol [endoplasmic reticulum] -> 24-hydroxycholesterol [cytosol]. Transport of (24S)-24-Hydroxycholesterol, Endoplasmatic Reticulum, within Lipoproteins, no gene assigned. PMID 10998465. Closed in the default model.
- 24-hydroxycholesterol [cytosol] -> 24-hydroxycholesterol [extracellular]. Transport of (24S)-24-Hydroxycholesterol, Extracellular Space, within Lipoproteins, no gene assigned. PMID 10998465.
- 25-hydroxycholesterol [endoplasmic reticulum] -> 25-hydroxycholesterol [cytosol]. Transport of 25-Hydroxycholesterol, Endoplasmatic Reticulum, within Lipoproteins, no gene assigned. PMID 10998465.
- 25-hydroxycholesterol [cytosol] -> 25-hydroxycholesterol [extracellular]. Transport of 25-Hydroxycholesterol, Extracellular Space, within Lipoproteins, no gene assigned. PMID 10998465.
- desmosterol [endoplasmic reticulum] -> desmosterol [cytosol]. Transport of Desmosterol, Endoplasmatic Reticulum, within Lipoproteins, no gene assigned. PMID 10998465. Closed in the default model.
- desmosterol [cytosol] -> desmosterol [extracellular]. Transport of Desmosterol, Extracellular Space, within Lipoproteins, no gene assigned. PMID 10998465.
- 3-iodo-L-tyrosine [cytosol] + Na+ [extracellular] <-> Na+ [cytosol] + 3-iodo-L-tyrosine [extracellular]. Transport of 3-Iodo-L-Tyrosine, no gene assigned.
- 3,5-diiodo-L-tyrosine [cytosol] + Na+ [extracellular] <-> Na+ [cytosol] + 3,5-diiodo-L-tyrosine [extracellular]. Transport of 3, 5-Diiodo-L-Tyrosine, no gene assigned.
- 13-cis-retinoate [cytosol] <-> 13-cis-retinoate [extracellular]. Transport of 13-Cis-Retinoate, no gene assigned.
- 9-cis-retinoate [cytosol] <-> 9-cis-retinoate [extracellular]. Transport of 9-Cis-Retinoate, no gene assigned.
- 2,5-dihydroxybenzoate [cytosol] <-> 2,5-dihydroxybenzoate [extracellular]. 2, 5-Dihydroxybenzoate Diffusion, Cytosol, no gene assigned.
- formyl-N-acetyl-5-methoxykynurenamine [cytosol] <-> formyl-N-acetyl-5-methoxykynurenamine [extracellular]. Formyl-N-Acetyl-5-Methoxykynurenamine Diffusion, Cytosol, no gene assigned.
- peroxynitrite [cytosol] <-> peroxynitrite [extracellular]. Peroxynitrite Diffusion, Cytosol, no gene assigned. PMID 19267456.
- homocysteine-thiolactone [cytosol] <-> homocysteine-thiolactone [extracellular]. Transport of HomocysteineThiolactone, no gene assigned. PMID 22406444.
- ATP [cytosol] + gamma-glutamyl-cysteine [cytosol] + H2O [cytosol] -> ADP [cytosol] + H+ [cytosol] + Pi [cytosol] + gamma-glutamyl-cysteine [extracellular]. Transport (ATP-Dependent) into Extracellular Space, no gene assigned. PMID 12897433.
- melatonin [cytosol] -> melatonin [extracellular]. Melatonin Diffusion, Cytosol, no gene assigned. PMID 15649735.
- 6-hydroxymelatonin [cytosol] -> 6-hydroxymelatonin [extracellular]. 6-Hydroxymelatonin Diffusion, Cytosol, no gene assigned.
- picolinic acid [cytosol] <-> picolinic acid [extracellular]. Assumed Passive Diffusion into Extracellular Space, no gene assigned.
- uroporphyrin I [cytosol] <-> uroporphyrin I [extracellular]. Assumed Passive Diffusion into Extracellular Space, no gene assigned.